One subsystem of akk_GCF_018847135.1 (Zhangjyfree/fast-mic-manuscript), a genome-scale metabolic model of an organism or community that the file does not name: 11 reactions and 5 genes.

1. (2R,3S)-3-methylmalate:NAD+ oxidoreductase, EC 1.1.1.85
   NAD + D-erythro-3-Methylmalate -> CO2 + NADH + 2-Oxobutyrate  (cytosol)
   Genes: NZ_CP072025_1_920

2. L-Leucine:2-oxoglutarate aminotransferase, EC 2.6.1.42
   2-Oxoglutarate + L-Leucine <-> L-Glutamate + 4MOP  (cytosol)

3. L-Valine:2-oxoglutarate aminotransferase, EC 2.6.1.42
   2-Oxoglutarate + L-Valine <-> L-Glutamate + 3-Methyl-2-oxobutanoate  (cytosol)

4. L-Isoleucine:2-oxoglutarate aminotransferase, EC 2.6.1.42
   2-Oxoglutarate + L-Isoleucine <-> L-Glutamate + 3MOP  (cytosol)

5. acetyl-CoA:3-methyl-2-oxobutanoate C-acetyltransferase (thioester-hydrolysing, carboxymethyl-forming), EC 2.3.3.13
   H2O + Acetyl-CoA + 3-Methyl-2-oxobutanoate -> H+ + CoA + 2-Isopropylmalate  (cytosol)
   Genes: NZ_CP072025_1_58 or NZ_CP072025_1_72

6. 2-Isopropylmalate hydro-lyase, EC 4.2.1.33
   2-Isopropylmalate <-> H2O + 2-Isopropylmaleate  (cytosol)
   Genes: NZ_CP072025_1_750 and NZ_CP072025_1_751

7. 3-Isopropylmalate hydro-lyase, EC 4.2.1.33
   3-Isopropylmalate <-> H2O + 2-Isopropylmaleate  (cytosol)
   Genes: NZ_CP072025_1_750 and NZ_CP072025_1_751

8. 3-isopropylmalate dehydratase, EC 4.2.1.33
   2-Isopropylmalate <-> 3-Isopropylmalate  (cytosol)
   Genes: NZ_CP072025_1_750 and NZ_CP072025_1_751

9. 3-Isopropylmalate:NAD+ oxidoreductase, EC 1.1.1.85
   NAD + 3-Isopropylmalate <-> H+ + NADH + 2-isopropyl-3-oxosuccinate  (cytosol)
   Genes: NZ_CP072025_1_920

10. 2-Oxo-4-methyl-3-carboxypentanoate decarboxylation, EC 1.1.1.85
   H+ + 2-isopropyl-3-oxosuccinate -> CO2 + 4MOP  (cytosol)

11. 3-isopropylmalate dehydrogenase, EC 1.1.1.85
   NAD + 3-Isopropylmalate -> CO2 + NADH + 4MOP  (cytosol)
   Genes: NZ_CP072025_1_920

Subsystem: L-leucine biosynthesis